One subsystem of AGORA 1.03 Streptococcus sp. I-P16, a genome-scale metabolic model of Streptococcus sp. I-P16: 119 reactions and 88 genes.

- acetaldehyde [extracellular space] ⇌ acetaldehyde [cytosol]. Acetaldehyde Reversible Transport, no gene assigned.
- N-acetyl-D-glucosamine [extracellular space] + Phosphoenolpyruvate [cytosol] → N-acetyl-D-glucosamine 6-phosphate(2-) [cytosol] + pyruvate [cytosol]. N-Acetyl-D-glucosamine transport via PEP:Pyr PTS, encoded by 1156433.4.peg.504 and 1156433.4.peg.505.
- acetate [extracellular space] + H+ [extracellular space] ⇌ acetate [cytosol] + H+ [cytosol]. Acetate Reversible Transport via Proton Symport, no gene assigned.
- L-alanyl-L-aspartate [extracellular space] + ATP [cytosol] + H2O [cytosol] → ADP [cytosol] + L-alanyl-L-aspartate [cytosol] + H+ [cytosol] + phosphate [cytosol]. L-alanyl-L-aspartate transport via ABC system, encoded by 1156433.4.peg.944 or 1156433.4.peg.941 or (1156433.4.peg.395 or 1156433.4.peg.212 or 1156433.4.peg.113 or 1156433.4.peg.1130 or 1156433.4.peg.211 or 1156433.4.peg.949) or (1156433.4.peg.214 or 1156433.4.peg.942).
- L-alanyl-L-glutamine [extracellular space] + ATP [cytosol] + H2O [cytosol] → ADP [cytosol] + L-alanyl-L-glutamine [cytosol] + H+ [cytosol] + phosphate [cytosol]. L-alanyl-L-glutamine transport via ABC system, encoded by 1156433.4.peg.944 or 1156433.4.peg.941 or (1156433.4.peg.395 or 1156433.4.peg.212 or 1156433.4.peg.113 or 1156433.4.peg.1130 or 1156433.4.peg.211 or 1156433.4.peg.949) or (1156433.4.peg.214 or 1156433.4.peg.942).
- L-alanyl-L-glutamate [extracellular space] + ATP [cytosol] + H2O [cytosol] → ADP [cytosol] + L-alanyl-L-glutamate [cytosol] + H+ [cytosol] + phosphate [cytosol]. L-alanyl-L-glutamate transport via ABC system, encoded by 1156433.4.peg.944 or 1156433.4.peg.941 or (1156433.4.peg.395 or 1156433.4.peg.212 or 1156433.4.peg.113 or 1156433.4.peg.1130 or 1156433.4.peg.211 or 1156433.4.peg.949) or (1156433.4.peg.214 or 1156433.4.peg.942).
- L-alanylglycine [extracellular space] + ATP [cytosol] + H2O [cytosol] → ADP [cytosol] + L-alanylglycine [cytosol] + H+ [cytosol] + phosphate [cytosol]. L-alanylglycine transport via ABC system, encoded by 1156433.4.peg.944 or 1156433.4.peg.941 or (1156433.4.peg.395 or 1156433.4.peg.212 or 1156433.4.peg.113 or 1156433.4.peg.1130 or 1156433.4.peg.211 or 1156433.4.peg.949) or (1156433.4.peg.214 or 1156433.4.peg.942).
- L-alanyl-L-histidine [extracellular space] + ATP [cytosol] + H2O [cytosol] → ADP [cytosol] + L-alanyl-L-histidine [cytosol] + H+ [cytosol] + phosphate [cytosol]. L-alanyl-L-histidine transport via ABC system, encoded by 1156433.4.peg.944 or 1156433.4.peg.941 or (1156433.4.peg.395 or 1156433.4.peg.212 or 1156433.4.peg.113 or 1156433.4.peg.1130 or 1156433.4.peg.211 or 1156433.4.peg.949) or (1156433.4.peg.214 or 1156433.4.peg.942).
- L-alanyl-L-leucine [extracellular space] + ATP [cytosol] + H2O [cytosol] → ADP [cytosol] + L-alanyl-L-leucine [cytosol] + H+ [cytosol] + phosphate [cytosol]. L-alanyl-L-leucine transport via ABC system, encoded by 1156433.4.peg.944 or 1156433.4.peg.941 or (1156433.4.peg.395 or 1156433.4.peg.212 or 1156433.4.peg.113 or 1156433.4.peg.1130 or 1156433.4.peg.211 or 1156433.4.peg.949) or (1156433.4.peg.214 or 1156433.4.peg.942).
- L-alanyl-L-threonine [extracellular space] + ATP [cytosol] + H2O [cytosol] → ADP [cytosol] + L-alanyl-L-threonine [cytosol] + H+ [cytosol] + phosphate [cytosol]. L-alanyl-L-threonine transport via ABC system, encoded by 1156433.4.peg.944 or 1156433.4.peg.941 or (1156433.4.peg.395 or 1156433.4.peg.212 or 1156433.4.peg.113 or 1156433.4.peg.1130 or 1156433.4.peg.211 or 1156433.4.peg.949) or (1156433.4.peg.214 or 1156433.4.peg.942).
- L-alanine [extracellular space] + H+ [extracellular space] ⇌ L-alanine [cytosol] + H+ [cytosol]. L-Alanine Reversible Transport via Proton Symport, no gene assigned.
- Arbutin [extracellular space] + Phosphoenolpyruvate [cytosol] → Arbutin 6-phosphate [cytosol] + pyruvate [cytosol]. arbutin transport via PEP:Pyr PTS, encoded by 1156433.4.peg.504 and 1156433.4.peg.505.
- L-arabinose [extracellular space] + ATP [cytosol] + H2O [cytosol] → ADP [cytosol] + L-arabinose [cytosol] + H+ [cytosol] + phosphate [cytosol]. L-arabinose transport via ABC system (EC 3.6.3.17), encoded by 1156433.4.peg.1529 or ((1156433.4.peg.20 or 1156433.4.peg.603) and (1156433.4.peg.601 or 1156433.4.peg.21) and (1156433.4.peg.1882 or 1156433.4.peg.602 or 1156433.4.peg.19)).
- L-asparagine [extracellular space] + H+ [extracellular space] ⇌ L-asparagine [cytosol] + H+ [cytosol]. L-asparagine reversible transport via proton symport, no gene assigned.
- L-aspartate(1-) [extracellular space] + H+ [extracellular space] ⇌ L-aspartate(1-) [cytosol] + H+ [cytosol]. L-aspartate reversible transport via proton symport, no gene assigned.
- ATP [cytosol] + Biotin [extracellular space] + H2O [cytosol] → ADP [cytosol] + Biotin [cytosol] + H+ [cytosol] + phosphate [cytosol]. Biotin transport via ABC system, encoded by 1156433.4.peg.580.
- calcium(2+) [extracellular space] + H+ [cytosol] → calcium(2+) [cytosol] + H+ [extracellular space]. Calcium transport via proton antiport, irreversible, no gene assigned.
- ATP [cytosol] + Cadmium [cytosol] + H2O [cytosol] → ADP [cytosol] + Cadmium [extracellular space] + H+ [cytosol] + phosphate [cytosol]. cadmium transport out via ABC system (EC 3.6.3.3, 3.6.3.46), encoded by 1156433.4.peg.1057.
- Cadmium [cytosol] + H+ [extracellular space] + potassium [extracellular space] ⇌ Cadmium [extracellular space] + H+ [cytosol] + potassium [cytosol]. cadmium transport out via antiport, reversible, encoded by 1156433.4.peg.619.
- potassium [extracellular space] ⇌ potassium [cytosol]. potassium transport via uniport reversible (facilitated diffusion), encoded by 1156433.4.peg.1556.
- H+ [extracellular space] + potassium [cytosol] → H+ [cytosol] + potassium [extracellular space]. potassium proton antiporter irreversible, encoded by 1156433.4.peg.1340 or 1156433.4.peg.625 or 1156433.4.peg.626 or 1156433.4.peg.1339.
- H+ [extracellular space] + potassium [extracellular space] + Zinc [cytosol] ⇌ H+ [cytosol] + potassium [cytosol] + Zinc [extracellular space]. Zinc transport out via antiport, encoded by 1156433.4.peg.619.
- ATP [cytosol] + H2O [cytosol] + Zinc [extracellular space] → ADP [cytosol] + H+ [cytosol] + phosphate [cytosol] + Zinc [cytosol]. zinc transport via ABC system (EC 3.6.3.5), encoded by 1156433.4.peg.10 and 1156433.4.peg.11.
- cellobiose [extracellular space] + Phosphoenolpyruvate [cytosol] → 6-Phospho-beta-D-glucosyl-(1,4)-D-glucose [cytosol] + pyruvate [cytosol]. cellobiose transport via PEPPyr PTS, encoded by 1156433.4.peg.106 or (1156433.4.peg.107 and 1156433.4.peg.105).
- ATP [cytosol] + L-cysteinylglycine [extracellular space] + H2O [cytosol] → ADP [cytosol] + L-cysteinylglycine [cytosol] + H+ [cytosol] + phosphate [cytosol]. L-cysteinylglycine transport via ABC system, encoded by 1156433.4.peg.944 or 1156433.4.peg.941 or (1156433.4.peg.395 or 1156433.4.peg.212 or 1156433.4.peg.113 or 1156433.4.peg.1130 or 1156433.4.peg.211 or 1156433.4.peg.949) or (1156433.4.peg.214 or 1156433.4.peg.942).
- CO2 [extracellular space] ⇌ CO2 [cytosol]. CO2 Transporter via Diffusion, no gene assigned.
- Co2+ [cytosol] ⇌ Co2+ [extracellular space]. cobalt transport in/out via permease (no H+), encoded by 1156433.4.peg.1448 or 1156433.4.peg.452.
- ATP [cytosol] + L-cysteine [extracellular space] + H2O [cytosol] → ADP [cytosol] + L-cysteine [cytosol] + H+ [cytosol] + phosphate [cytosol]. L-cysteine transport via ABC system (EC 3.6.3.21), encoded by 1156433.4.peg.1404.
- Diacetyl [cytosol] + H+ [extracellular space] → Diacetyl [extracellular space] + H+ [cytosol]. diacetyl transport out via proton antiport, no gene assigned.
- laurate [extracellular space] ⇌ laurate [cytosol]. Fatty acid (dodecanoate) transport via facilitated irreversible diffusion, no gene assigned.
- etha [extracellular space] + H+ [extracellular space] → Ethanolamine [cytosol] + H+ [cytosol]. Ethanolamine transport in via proton symport, encoded by 1156433.4.peg.981.
- ethanol [extracellular space] ⇌ ethanol [cytosol]. Ethanol Reversible Transport, no gene assigned.
- ATP [cytosol] + Fe2+ [extracellular space] + H2O [cytosol] → ADP [cytosol] + Fe2+ [cytosol] + H+ [cytosol] + phosphate [cytosol]. iron (II) transport via ABC system, no gene assigned.
- ATP [cytosol] + Fe3+ [extracellular space] + H2O [cytosol] → ADP [cytosol] + Fe3+ [cytosol] + H+ [cytosol] + phosphate [cytosol]. iron (III) transport via ABC system (EC 3.6.3.30), no gene assigned.
- Fe3+ [extracellular space] → Fe3+ [cytosol]. iron III transport, encoded by 1156433.4.peg.840 and 1156433.4.peg.841.
- Folate [extracellular space] + H+ [extracellular space] ⇌ Folate [cytosol] + H+ [cytosol]. Folate transport via proton simport, no gene assigned.
- Formate [extracellular space] + H+ [extracellular space] ⇌ Formate [cytosol] + H+ [cytosol]. formate transport in via proton symport, no gene assigned.
- D-Fructose [extracellular space] + Phosphoenolpyruvate [cytosol] → D-Fructose 1-phosphate [cytosol] + pyruvate [cytosol]. D-fructose transport via PEP:Pyr PTS, encoded by 1156433.4.peg.504 and 1156433.4.peg.505 and 1156433.4.peg.875 and 1156433.4.peg.875 and 1156433.4.peg.875.
- galactitol [extracellular space] + Phosphoenolpyruvate [cytosol] → Galactitol 1-phosphate [cytosol] + pyruvate [cytosol]. Galactitol transport via PEP:Pyr PTS, encoded by 1156433.4.peg.504 and 1156433.4.peg.505.
- D-Glucosamine [extracellular space] + Phosphoenolpyruvate [cytosol] → D-Glucosamine 6-phosphate [cytosol] + pyruvate [cytosol]. D-glucosamine transport via PEP:Pyr PTS, encoded by 1156433.4.peg.504 and 1156433.4.peg.505.
- ATP [cytosol] + D-glucose [extracellular space] + H2O [cytosol] → ADP [cytosol] + D-glucose [cytosol] + H+ [cytosol] + phosphate [cytosol]. D-glucose transport via ABC system (EC 3.6.3.17), encoded by 1156433.4.peg.1529 or ((1156433.4.peg.20 or 1156433.4.peg.603) and (1156433.4.peg.601 or 1156433.4.peg.21) and (1156433.4.peg.1882 or 1156433.4.peg.602 or 1156433.4.peg.19)).
- D-glucose [extracellular space] + Phosphoenolpyruvate [cytosol] → D-Glucose 6-phosphate [cytosol] + pyruvate [cytosol]. D-glucose transport via PEP:Pyr PTS, encoded by (1156433.4.peg.504 and 1156433.4.peg.505) or (1156433.4.peg.1374 and 1156433.4.peg.1374).
- L-glutamine [extracellular space] + H+ [extracellular space] ⇌ L-glutamine [cytosol] + H+ [cytosol]. L-glutamine reversible transport via proton symport, no gene assigned.
- L-glutamate(1-) [extracellular space] + H+ [extracellular space] ⇌ L-glutamate(1-) [cytosol] + H+ [cytosol]. L-glutamate transport via proton symport, reversible, no gene assigned.
- ATP [cytosol] + Glycyl-L-asparagine [extracellular space] + H2O [cytosol] → ADP [cytosol] + Glycyl-L-asparagine [cytosol] + H+ [cytosol] + phosphate [cytosol]. Glycyl-L-asparagine transport via ABC system, encoded by 1156433.4.peg.944 or 1156433.4.peg.941 or (1156433.4.peg.395 or 1156433.4.peg.212 or 1156433.4.peg.113 or 1156433.4.peg.1130 or 1156433.4.peg.211 or 1156433.4.peg.949) or (1156433.4.peg.214 or 1156433.4.peg.942).
- ATP [cytosol] + Glycyl-L-aspartate [extracellular space] + H2O [cytosol] → ADP [cytosol] + Glycyl-L-aspartate [cytosol] + H+ [cytosol] + phosphate [cytosol]. Glycyl-L-aspartate transport via ABC system, encoded by 1156433.4.peg.944 or 1156433.4.peg.941 or (1156433.4.peg.395 or 1156433.4.peg.212 or 1156433.4.peg.113 or 1156433.4.peg.1130 or 1156433.4.peg.211 or 1156433.4.peg.949) or (1156433.4.peg.214 or 1156433.4.peg.942).
- ATP [cytosol] + glycine betaine [extracellular space] + H2O [cytosol] → ADP [cytosol] + glycine betaine [cytosol] + H+ [cytosol] + phosphate [cytosol]. Glycine betaine transport via ABC system, encoded by 1156433.4.peg.615 or 1156433.4.peg.616.
- ATP [cytosol] + Gly-Cys [extracellular space] + H2O [cytosol] → ADP [cytosol] + Gly-Cys [cytosol] + H+ [cytosol] + phosphate [cytosol]. Gly-Cys ABC transporter, encoded by 1156433.4.peg.944 or 1156433.4.peg.941 or (1156433.4.peg.395 or 1156433.4.peg.212 or 1156433.4.peg.113 or 1156433.4.peg.1130 or 1156433.4.peg.211 or 1156433.4.peg.949) or (1156433.4.peg.214 or 1156433.4.peg.942).
- Glycerol [cytosol] ⇌ Glycerol [extracellular space]. Glycerol Transport via Channel, encoded by 1156433.4.peg.1006.
- ATP [cytosol] + Glycyl-L-glutamine [extracellular space] + H2O [cytosol] → ADP [cytosol] + Glycyl-L-glutamine [cytosol] + H+ [cytosol] + phosphate [cytosol]. Glycyl-L-glutamine transport via ABC system, encoded by 1156433.4.peg.944 or 1156433.4.peg.941 or (1156433.4.peg.395 or 1156433.4.peg.212 or 1156433.4.peg.113 or 1156433.4.peg.1130 or 1156433.4.peg.211 or 1156433.4.peg.949) or (1156433.4.peg.214 or 1156433.4.peg.942).
- ATP [cytosol] + Glycyl-L-glutamate [extracellular space] + H2O [cytosol] → ADP [cytosol] + Glycyl-L-glutamate [cytosol] + H+ [cytosol] + phosphate [cytosol]. Glycyl-L-glutamate transport via ABC system, encoded by 1156433.4.peg.944 or 1156433.4.peg.941 or (1156433.4.peg.395 or 1156433.4.peg.212 or 1156433.4.peg.113 or 1156433.4.peg.1130 or 1156433.4.peg.211 or 1156433.4.peg.949) or (1156433.4.peg.214 or 1156433.4.peg.942).
- Glycylleucine [extracellular space] + H+ [extracellular space] → Glycylleucine [cytosol] + H+ [cytosol]. Transport of Glycylleucine by the Apical Pept1 Amino Acid Transporters, encoded by 1156433.4.peg.944 or 1156433.4.peg.941 or (1156433.4.peg.395 or 1156433.4.peg.212 or 1156433.4.peg.113 or 1156433.4.peg.1130 or 1156433.4.peg.211 or 1156433.4.peg.949) or (1156433.4.peg.214 or 1156433.4.peg.942).
- ATP [cytosol] + Glycyl-L-methionine [extracellular space] + H2O [cytosol] → ADP [cytosol] + Glycyl-L-methionine [cytosol] + H+ [cytosol] + phosphate [cytosol]. Glycyl-L-methionine transport via ABC system, encoded by 1156433.4.peg.944 or 1156433.4.peg.941 or (1156433.4.peg.395 or 1156433.4.peg.212 or 1156433.4.peg.113 or 1156433.4.peg.1130 or 1156433.4.peg.211 or 1156433.4.peg.949) or (1156433.4.peg.214 or 1156433.4.peg.942).
- ATP [cytosol] + Glycylphenylalanine [extracellular space] + H2O [cytosol] → ADP [cytosol] + Glycylphenylalanine [cytosol] + H+ [cytosol] + phosphate [cytosol]. Glycyl-L-phenylalanine transport via ABC system, encoded by 1156433.4.peg.944 or 1156433.4.peg.941 or (1156433.4.peg.395 or 1156433.4.peg.212 or 1156433.4.peg.113 or 1156433.4.peg.1130 or 1156433.4.peg.211 or 1156433.4.peg.949) or (1156433.4.peg.214 or 1156433.4.peg.942).
- ATP [cytosol] + Glycylproline [extracellular space] + H2O [cytosol] → ADP [cytosol] + Glycylproline [cytosol] + H+ [cytosol] + phosphate [cytosol]. Glycyl-L-proline transport via ABC system, encoded by 1156433.4.peg.944 or 1156433.4.peg.941 or (1156433.4.peg.395 or 1156433.4.peg.212 or 1156433.4.peg.113 or 1156433.4.peg.1130 or 1156433.4.peg.211 or 1156433.4.peg.949) or (1156433.4.peg.214 or 1156433.4.peg.942).
- ATP [cytosol] + Glycyl-L-tyrosine [extracellular space] + H2O [cytosol] → ADP [cytosol] + Glycyl-L-tyrosine [cytosol] + H+ [cytosol] + phosphate [cytosol]. Glycyl-L-tyrosine transport via ABC system, encoded by 1156433.4.peg.944 or 1156433.4.peg.941 or (1156433.4.peg.395 or 1156433.4.peg.212 or 1156433.4.peg.113 or 1156433.4.peg.1130 or 1156433.4.peg.211 or 1156433.4.peg.949) or (1156433.4.peg.214 or 1156433.4.peg.942).
- Glycine [extracellular space] + H+ [extracellular space] ⇌ Glycine [cytosol] + H+ [cytosol]. Glycine Reversible Transport via Proton Symport, no gene assigned.
- H2O [extracellular space] ⇌ H2O [cytosol]. H2O Transport via Diffusion, no gene assigned.
- ATP [cytosol] + H2O [cytosol] + Protoheme [extracellular space] → ADP [cytosol] + H+ [cytosol] + Protoheme [cytosol] + phosphate [cytosol]. Heme transport via ABC system (EC 3.6.3.41), no gene assigned.
- ATP [cytosol] + H2O [cytosol] + Hg2+ [cytosol] → ADP [cytosol] + H+ [cytosol] + Hg2+ [extracellular space] + phosphate [cytosol]. Mercury (Hg+2) ABC transporter, encoded by 1156433.4.peg.1057.
- H+ [extracellular space] + L-histidine [extracellular space] ⇌ H+ [cytosol] + L-histidine [cytosol]. L-histidine reversible transport via proton symport, no gene assigned.
- ATP [cytosol] + H2O [cytosol] + L-isoleucine [extracellular space] → ADP [cytosol] + H+ [cytosol] + L-isoleucine [cytosol] + phosphate [cytosol]. L-isoleucine transport via ABC system, encoded by 1156433.4.peg.1305 or 1156433.4.peg.1303 or 1156433.4.peg.1301 or 1156433.4.peg.1302 or 1156433.4.peg.1304.
- H+ [extracellular space] + L-isoleucine [extracellular space] ⇌ H+ [cytosol] + L-isoleucine [cytosol]. L-isoleucine reversible transport via proton symport, encoded by 1156433.4.peg.850.
- ATP [cytosol] + H2O [cytosol] + L-leucine [extracellular space] → ADP [cytosol] + H+ [cytosol] + L-leucine [cytosol] + phosphate [cytosol]. L-leucine transport via ABC system, encoded by 1156433.4.peg.1305 or 1156433.4.peg.1303 or 1156433.4.peg.1301 or 1156433.4.peg.1302 or 1156433.4.peg.1304.
- H+ [extracellular space] + L-leucine [extracellular space] ⇌ H+ [cytosol] + L-leucine [cytosol]. L-leucine reversible transport via proton symport, encoded by 1156433.4.peg.850.
- ATP [cytosol] + H2O [cytosol] + L-lysinium(1+) [extracellular space] → ADP [cytosol] + H+ [cytosol] + L-lysinium(1+) [cytosol] + phosphate [cytosol]. L-lysine transport via ABC system (EC 3.6.3.21), encoded by 1156433.4.peg.1066.
- H+ [extracellular space] + (S)-lactate [extracellular space] ⇌ H+ [cytosol] + (S)-lactate [cytosol]. L-Lactate Reversible Transport via Proton Symport, no gene assigned.
- ATP [cytosol] + H2O [cytosol] + Maltohexaose [extracellular space] → ADP [cytosol] + H+ [cytosol] + Maltohexaose [cytosol] + phosphate [cytosol]. maltohexaose transport via ABC system, encoded by 1156433.4.peg.1767 or 1156433.4.peg.1768 or 1156433.4.peg.1769.
- ATP [cytosol] + H2O [cytosol] + maltotriose [extracellular space] → ADP [cytosol] + H+ [cytosol] + maltotriose [cytosol] + phosphate [cytosol]. Maltotriose transport via ABC system (EC 3.6.3), encoded by 1156433.4.peg.1768 and 1156433.4.peg.1767 and 1156433.4.peg.1769.
- ATP [cytosol] + H2O [cytosol] + Maltose [extracellular space] → ADP [cytosol] + H+ [cytosol] + Maltose [cytosol] + phosphate [cytosol]. maltose transport via ABC system (EC 3.6.3.19), encoded by (1156433.4.peg.1768 and 1156433.4.peg.1767 and 1156433.4.peg.1769) or 1156433.4.peg.1529 or ((1156433.4.peg.20 or 1156433.4.peg.603) and (1156433.4.peg.601 or 1156433.4.peg.21) and (1156433.4.peg.1882 or 1156433.4.peg.602 or 1156433.4.peg.19)).
- Maltose [extracellular space] + Phosphoenolpyruvate [cytosol] → Maltose 6-phosphate [cytosol] + pyruvate [cytosol]. maltose transport via PEP:Pyr PTS, encoded by 1156433.4.peg.504 and 1156433.4.peg.505 and 1156433.4.peg.1374 and 1156433.4.peg.1374.
- ATP [cytosol] + H2O [cytosol] + mannotriose (beta-1,4) [extracellular space] → ADP [cytosol] + H+ [cytosol] + mannotriose (beta-1,4) [cytosol] + phosphate [cytosol]. mannotriose transport via ABC transporter, no gene assigned.
- D-Mannose [extracellular space] + Phosphoenolpyruvate [cytosol] → D-Mannose 6-phosphate [cytosol] + pyruvate [cytosol]. D-mannose transport via PEP:Pyr PTS, encoded by 1156433.4.peg.233 or (1156433.4.peg.504 and 1156433.4.peg.235 and 1156433.4.peg.505 and 1156433.4.peg.234 and 1156433.4.peg.235).
- ATP [cytosol] + H2O [cytosol] + L-methionyl-L-alanine [extracellular space] → ADP [cytosol] + H+ [cytosol] + L-methionyl-L-alanine [cytosol] + phosphate [cytosol]. L-methionyl-L-alanine transport via ABC system, encoded by 1156433.4.peg.944 or 1156433.4.peg.941 or (1156433.4.peg.395 or 1156433.4.peg.212 or 1156433.4.peg.113 or 1156433.4.peg.1130 or 1156433.4.peg.211 or 1156433.4.peg.949) or (1156433.4.peg.214 or 1156433.4.peg.942).
- ATP [cytosol] + H2O [cytosol] + D-Methionine [extracellular space] → ADP [cytosol] + H+ [cytosol] + D-Methionine [cytosol] + phosphate [cytosol]. D-methionine transport via ABC system, encoded by 1156433.4.peg.1403 and 1156433.4.peg.1400.
- ATP [cytosol] + H2O [cytosol] + L-Methionine Sulfoxide [extracellular space] → ADP [cytosol] + H+ [cytosol] + L-Methionine Sulfoxide [cytosol] + phosphate [cytosol]. L-methionine S-oxide transport via ABC system, encoded by 1156433.4.peg.1403 and 1156433.4.peg.1400.
- L-Methionine Sulfoxide + Reduced thioredoxin ⇌ H2O + L-methionine + Oxidized thioredoxin in the cytosol. L-methionine-S-oxide reductase, reversible, encoded by 1156433.4.peg.1489 or 1156433.4.peg.329.
- ATP [cytosol] + H2O [cytosol] + L-methionine-R-sulfoxide [extracellular space] → ADP [cytosol] + H+ [cytosol] + L-methionine-R-sulfoxide [cytosol] + phosphate [cytosol]. L-methionine R-oxide transport via ABC system, encoded by 1156433.4.peg.1403 and 1156433.4.peg.1400.
- ATP [cytosol] + H2O [cytosol] + L-methionine [extracellular space] → ADP [cytosol] + H+ [cytosol] + L-methionine [cytosol] + phosphate [cytosol]. L-methionine transport via ABC system, encoded by 1156433.4.peg.1403 and 1156433.4.peg.1400.
- Menaquinone 7 [extracellular space] → Menaquinone 7 [cytosol]. Menaquinone secretion (menaquinone 7), no gene assigned.
- D-Mannitol [extracellular space] + Phosphoenolpyruvate [cytosol] → D-Mannitol 1-phosphate [cytosol] + pyruvate [cytosol]. mannitol transport via PEP:Pyr PTS, encoded by 1156433.4.peg.504 and 1156433.4.peg.126 and 1156433.4.peg.505 and 1156433.4.peg.124 and 1156433.4.peg.124.
- ATP [cytosol] + H2O [cytosol] + Mn2+ [extracellular space] → ADP [cytosol] + H+ [cytosol] + Mn2+ [cytosol] + phosphate [cytosol]. manganese transport via ABC system (EC 3.6.3.35), encoded by 1156433.4.peg.100 and 1156433.4.peg.98 and 1156433.4.peg.99.
- H+ [extracellular space] + Mn2+ [extracellular space] → H+ [cytosol] + Mn2+ [cytosol]. manganese transport in via proton symport, encoded by 1156433.4.peg.1587.
- H+ [cytosol] + Nicotinate [cytosol] ⇌ H+ [extracellular space] + Nicotinate [extracellular space]. Nicotinic acid transport by proton symport reversible, no gene assigned.
- H+ [extracellular space] + Sodium [cytosol] ⇌ H+ [cytosol] + Sodium [extracellular space]. Sodium Proton Antiporter (H:Na Is 1:1), encoded by (1156433.4.peg.1331) or 1156433.4.peg.1331.
- Ammonium [extracellular space] ⇌ Ammonium [cytosol]. Transport of Ammonium ion, no gene assigned.
- NMN [extracellular space] → NMN [cytosol]. NMN permease, encoded by 1156433.4.peg.1697.
- O2 [extracellular space] ⇌ O2 [cytosol]. O2 Transport (Diffusion), no gene assigned.
- ATP [cytosol] + H2O [cytosol] + Lead [cytosol] → ADP [cytosol] + H+ [cytosol] + Lead [extracellular space] + phosphate [cytosol]. Lead (Pb+2) ABC transporter, encoded by 1156433.4.peg.1057.
- H+ [extracellular space] + L-phenylalanine [extracellular space] ⇌ H+ [cytosol] + L-phenylalanine [cytosol]. L-phenylalanine reversible transport via proton symport, no gene assigned.
- ATP [cytosol] + H2O [cytosol] + phosphate [extracellular space] → ADP [cytosol] + H+ [cytosol] + 2 phosphate [cytosol]. phosphate transport via ABC system (EC 3.6.3.27), encoded by (1156433.4.peg.577 or 1156433.4.peg.576) and 1156433.4.peg.574 and 1156433.4.peg.575 and 1156433.4.peg.573.
- 3 Sodium [extracellular space] + phosphate [extracellular space] → 3 Sodium [cytosol] + phosphate [cytosol]. PIt7ir, encoded by 1156433.4.peg.254.
- Sodium [extracellular space] + (R)-Pantothenate [extracellular space] → Sodium [cytosol] + (R)-Pantothenate [cytosol]. Pantothenate sodium symporter, no gene assigned.
- ATP [cytosol] + H2O [cytosol] + L-proline [extracellular space] → ADP [cytosol] + H+ [cytosol] + phosphate [cytosol] + L-proline [cytosol]. L-proline transport via ABC system, encoded by 1156433.4.peg.615 or 1156433.4.peg.616.
- ATP [cytosol] + H2O [cytosol] + Putrescine [extracellular space] → ADP [cytosol] + H+ [cytosol] + phosphate [cytosol] + Putrescine [cytosol]. Putrescine-ABC transport (EC 3.6.3.31), encoded by 1156433.4.peg.1104 and 1156433.4.peg.1102 and 1156433.4.peg.1103 and 1156433.4.peg.1101.
- H+ [extracellular space] + Riboflavin [extracellular space] ⇌ H+ [cytosol] + Riboflavin [cytosol]. riboflavin transport in via proton symport reversible, encoded by 1156433.4.peg.1337.
- Phosphoenolpyruvate [cytosol] + Salicin [extracellular space] → pyruvate [cytosol] + Salicin 6-phosphate [cytosol]. salicin transport via PEP:Pyr PTS, encoded by 1156433.4.peg.504 and 1156433.4.peg.505.
- Phosphoenolpyruvate [cytosol] + D-glucitol [extracellular space] → pyruvate [cytosol] + D-Sorbitol 6-phosphate [cytosol]. D sorbitol transport via PEPPyr PTS, encoded by 1156433.4.peg.504 and 1156433.4.peg.505 and 1156433.4.peg.1682 and 1156433.4.peg.1683 and 1156433.4.peg.1684.
- H+ [extracellular space] + L-serine [extracellular space] ⇌ H+ [cytosol] + L-serine [cytosol]. L-serine reversible transport via proton symport, no gene assigned.
- H+ [extracellular space] + sulfate [extracellular space] ⇌ H+ [cytosol] + sulfate [cytosol]. sulfate transport in via proton symport, no gene assigned.
- ATP [cytosol] + H2O [cytosol] + Spermidine [extracellular space] → ADP [cytosol] + H+ [cytosol] + phosphate [cytosol] + Spermidine [cytosol]. spermidine transport via ABC system (EC 3.6.3.31), encoded by 1156433.4.peg.1104 and 1156433.4.peg.1102 and 1156433.4.peg.1103 and 1156433.4.peg.1101.
- ATP [cytosol] + H2O [cytosol] + Stachyose [extracellular space] → ADP [cytosol] + H+ [cytosol] + phosphate [cytosol] + Stachyose [cytosol]. stachyose transport via ABC system (import), no gene assigned.
- H+ [extracellular space] + Succinate [extracellular space] ⇌ H+ [cytosol] + Succinate [cytosol]. succinate transport via proton symport, no gene assigned.
- Phosphoenolpyruvate [cytosol] + Sucrose [extracellular space] → pyruvate [cytosol] + Sucrose 6-phosphate [cytosol]. sucrose transport via PEP:Pyr PTS, encoded by 1156433.4.peg.504 and 1156433.4.peg.505 and 1156433.4.peg.1440 and 1156433.4.peg.1440.
- ATP [cytosol] + H2O [cytosol] + Thiamin [extracellular space] → ADP [cytosol] + H+ [cytosol] + phosphate [cytosol] + Thiamin [cytosol]. thiamine transport via ABC system, no gene assigned.
- H+ [extracellular space] + L-threonine [extracellular space] ⇌ H+ [cytosol] + L-threonine [cytosol]. L-threonine reversible transport via proton symport, no gene assigned.
- Thymidine [extracellular space] ⇌ Thymidine [cytosol]. Thymidine transport reversible, no gene assigned.
- Phosphoenolpyruvate [cytosol] + Trehalose [extracellular space] → pyruvate [cytosol] + alpha,alpha-Trehalose 6-phosphate [cytosol]. trehalose transport via PEP:Pyr PTS (EC 2.7.1.69), encoded by 1156433.4.peg.504 and 1156433.4.peg.505.
- H+ [extracellular space] + L-tyrosine [extracellular space] ⇌ H+ [cytosol] + L-tyrosine [cytosol]. L-tyrosine reversible transport via proton symport, no gene assigned.
- H+ [extracellular space] + uracil [extracellular space] ⇌ H+ [cytosol] + uracil [cytosol]. uracil transport in via proton symport reversible, encoded by 1156433.4.peg.1392.
- ATP [cytosol] + H2O [cytosol] + L-valine [extracellular space] → ADP [cytosol] + H+ [cytosol] + phosphate [cytosol] + L-valine [cytosol]. L-valine transport via ABC system, encoded by 1156433.4.peg.1305 or 1156433.4.peg.1303 or 1156433.4.peg.1301 or 1156433.4.peg.1304 or 1156433.4.peg.1302.
- H+ [extracellular space] + L-valine [extracellular space] ⇌ H+ [cytosol] + L-valine [cytosol]. L-valine reversible transport via proton symport, encoded by 1156433.4.peg.850.
- Chloride [extracellular space] ⇌ Chloride [cytosol]. Major Facilitator(MFS) TCDB:2.A.1.14.6, encoded by 1156433.4.peg.707.
- ATP [cytosol] + Cu2+ [extracellular space] + H2O [cytosol] → ADP [cytosol] + Cu2+ [cytosol] + H+ [cytosol] + phosphate [cytosol]. Copper transport via ABC system (EC 3.6.3.4), encoded by 1156433.4.peg.1514 or 1156433.4.peg.1057.
- ATP [cytosol] + Cu2+ [cytosol] + H2O [cytosol] → ADP [cytosol] + Cu2+ [extracellular space] + H+ [cytosol] + phosphate [cytosol]. Copper export via ATPase (EC 3.6.3, 3.6.3.4), encoded by 1156433.4.peg.1514 or 1156433.4.peg.1057.
- ATP [cytosol] + H2O [cytosol] + magnesium [extracellular space] → ADP [cytosol] + H+ [cytosol] + magnesium [cytosol] + phosphate [cytosol]. magnesium transport via ABC system (EC 3.6.3.2), no gene assigned.
- magnesium [cytosol] ⇌ magnesium [extracellular space]. magnesium transport in/out via permease (no H+), encoded by 1156433.4.peg.1448 or 1156433.4.peg.452.
- ATP [cytosol] + H2O [cytosol] + Ornithine [extracellular space] → ADP [cytosol] + H+ [cytosol] + Ornithine [cytosol] + phosphate [cytosol]. ornithine transport via ABC system (EC 3.6.3.21), encoded by 1156433.4.peg.1066.
- L-argininium(1+) [extracellular space] + Ornithine [cytosol] ⇌ L-argininium(1+) [cytosol] + Ornithine [extracellular space]. Y+Lat2 Utilized Transport, encoded by 1156433.4.peg.481.

Subsystem: Transport, extracellular